A KEGG organism pathway
Organism: Cellvibrio sp. PSBB023 (Prokaryotes > Bacteria > other Gammaproteobacteria > Cellvibrio)
Genes are placed on KEGG's reference pathway by orthology. The organism may not use every step.

Reactions:
* epsilon-Caprolactone => 6-Hydroxyhexanoic acid. epsilon-Caprolactone + H2O <=> 6-Hydroxyhexanoic acid (R03751, EC 3.1.1.17). Catalysed by gluconolactonase: B0D95_04640, B0D95_16740.
* 5-Carboxy-2-pentenoyl-CoA => (3S)-3-Hydroxyadipyl-CoA. 5-Carboxy-2-pentenoyl-CoA + H2O <=> (3S)-3-Hydroxyadipyl-CoA (R06942, EC 4.2.1.17). Catalysed by 3-hydroxyacyl-CoA dehydrogenase / enoyl-CoA hydratase / 3-hydroxybutyryl-CoA epimerase / enoyl-CoA isomerase: B0D95_03980.
* (3S)-3-Hydroxyadipyl-CoA => 3-Oxoadipyl-CoA. (3S)-3-Hydroxyadipyl-CoA + NAD+ <=> 3-Oxoadipyl-CoA + NADH + H+ (R06941, EC 1.1.1.35). Catalysed by 3-hydroxyacyl-CoA dehydrogenase / enoyl-CoA hydratase / 3-hydroxybutyryl-CoA epimerase / enoyl-CoA isomerase: B0D95_03980.

This pathway is Caprolactam degradation - Cellvibrio sp. PSBB023.
KEGG pathway ceb00930
Class: Metabolism > Xenobiotics biodegradation and metabolism
